Path2Models BMID000000141542: Ascorbate and aldarate metabolism
Organism: Brucella suis (strain ATCC 23445 / NCTC 10510)
3 reactions and 6 genes.
The model assigns no subsystems; reactions are grouped by the KEGG pathway of their KEGG reaction, so a group may be only a fragment of its pathway. Arrows are two-way because the pipeline did not curate directions.

1. 2,5-dioxopentanoate:NADP+ 5-oxidoreductase (MNXR5727_i), EC 1.2.1.-, 1.2.1.26, 1.2.1.3
   H2O + NADP(+) + 2,5-dioxopentanoate ⇌ 2 H(+) + 2-oxoglutarate + NADPH  (intracellular)
   Genes: BSUIS_A0203 or BSUIS_A0209 or BSUIS_B0901 or BSUIS_B1009 or MetaCyc_GJIC_3075_MONOMER

2. UDP-glucose:NAD+ 6-oxidoreductase (MNXR24865_i), EC 1.1.1.22
   H2O + UDP-D-glucose(2-) + 2 NAD(+) ⇌ 3 H(+) + 2 NADH(2-) + UDP-alpha-D-glucuronate(3-)  (intracellular)
   Genes: BSUIS_B0541

3. D-Glucuronolactone:NAD+ oxidoreductase (MNXR31570_i), EC 1.2.1.3
   3 H(+) + NADH(2-) + D-glucarate ⇌ D-glucurono-6,3-lactone + 2 H2O + NAD(+)  (intracellular)
   Genes: BSUIS_A0203 or BSUIS_A0209 or BSUIS_B0901 or BSUIS_B1009

Genes: BSUIS_B0541, BSUIS_A0203, BSUIS_A0209, BSUIS_B0901, BSUIS_B1009, MetaCyc_GJIC_3075_MONOMER